Unassigned in Geobacillus vulcani PSS1
Subsystem of AGORA 1.03 Geobacillus vulcani PSS1, a genome-scale metabolic model of Geobacillus vulcani PSS1. It holds 6 reactions and 11 genes.

1. Propanoate:CoA ligase (AMP-forming) irreversible (r0318i)
   ATP + H+ + propionate -> Propinol adenylate + Diphosphate  (cytosol)
   Genes: g.241237.CDS.1475

2. Propinol Adenylate:Coa Ligase (AMP-Forming) Ec:6.2.1.17 Ec:6.2.1.1 (r0220)
   Propinol adenylate + CoA <-> AMP + H+ + Propanoyl-CoA  (cytosol)
   Genes: g.241237.CDS.1475

3. D-Glyceraldehyde:NAD+ Oxidoreductase Ec:1.2.1.3 (r0392)
   D-Glyceraldehyde + H2O + NAD+ <-> D-glycerate + 2 H+ + NADH  (cytosol)
   Genes: g.241237.CDS.2096 or g.241237.CDS.359 or g.241237.CDS.2861 or g.241237.CDS.3296 or g.241237.CDS.3362 or g.241237.CDS.1756 or g.241237.CDS.1304 or g.241237.CDS.35

4. ATP:(R)-Glycerate 3-Phosphotransferase Ec:2.7.1.31 (r0339)
   ATP + D-glycerate -> 3-Phospho-D-glycerate + ADP + H+  (cytosol)
   Genes: g.241237.CDS.1093

5. Isocitrate:NADP+ Oxidoreductase (Decarboxylating) Ec:1.1.1.42 (r0422)
   Isocitrate + NADP+ <-> oxalatosuccinate(3-) + H+ + NADPH  (cytosol)
   Genes: g.241237.CDS.1016

6. Oxalosuccinate:NADP+ Oxidoreductase (Decarboxylating) Ec:1.1.1.42 (r0082)
   oxalatosuccinate(3-) + H+ -> 2-Oxoglutarate + CO2  (cytosol)
   Genes: g.241237.CDS.1016

Genes: g.241237.CDS.1016, g.241237.CDS.1475, g.241237.CDS.1093, g.241237.CDS.2096, g.241237.CDS.359, g.241237.CDS.2861, g.241237.CDS.3296, g.241237.CDS.3362, g.241237.CDS.1756, g.241237.CDS.1304, g.241237.CDS.35